One subsystem of Gut microbiome atlas model msp_1820, a genome-scale metabolic model of Clostridium sp. CL-2 (metagenomic species pangenome msp_1820): 8 reactions.
The model file names no subsystems; reactions are grouped by the subsystem or pathway that their identifiers have in BiGG, VMH, KEGG or MetaCyc, so a group may be only a fragment of its pathway.

- ATP + PRPP -> PPi + Phosphoribosyl-ATP in the cytosol. 1-(5-Phospho-D-ribosyl)-ATP:pyrophosphate phosphoribosyl-transferase (EC 2.4.2.17), no gene assigned.
- L-Histidine <-> NH3 + Urocanate in the cytosol. L-Histidine ammonia-lyase (EC 4.3.1.3), no gene assigned.
- L-Glutamate + 5-Formiminotetrahydrofolate <-> Tetrahydrofolate + N-Formimino-L-glutamate in the cytosol. 5-Formiminotetrahydrofolate:L-glutamate N-formiminotransferase (EC 2.1.2.5), no gene assigned.
- H2O + 4-Imidazolone-5-propanoate -> N-Formimino-L-glutamate in the cytosol. 4-imidazolone-5-propanoate amidohydrolase (EC 3.5.2.7), no gene assigned.
- 4-Imidazolone-5-propanoate -> H2O + Urocanate in the cytosol. 4,5-Dihydro-4-oxo-5-imidazolepropanoate hydro-lyase (EC 4.2.1.49), no gene assigned.
- H2O + L-histidinol-phosphate -> Phosphate + H+ + L-Histidinol in the cytosol. L-Histidinol-phosphate phosphohydrolase (EC 3.1.3.15), no gene assigned.
- H2O + NAD + Imidazole acetaldehyde -> NADH + 2 H+ + 4-Imidazoleacetate in the cytosol. Imidazole acetaldehyde:NAD+ oxidoreductase (EC 1.2.1.3), no gene assigned.
- H2O + O2 + 3-Methylhistamine -> NH3 + H2O2 + Methylimidazoleacetaldehyde in the cytosol. N-Methylhistamine:oxygen oxidoreductase (deaminating) (EC 1.4.3.4), no gene assigned.

Subsystem: Histidine metabolism